KBase model GCF_000525635.1: Terpenoid backbone biosynthesis
Organism: Kutzneria viridogrisea DSM 43870
13 reactions and 13 genes.
The model file names no subsystems; reactions are grouped by the subsystem or pathway that their identifiers have in BiGG, VMH, KEGG or MetaCyc, so a group may be only a fragment of its pathway.

- NADPH + H+ + 1-Hydroxy-2-methyl-2-butenyl 4-diphosphate -> H2O + NADP + DMAPP in the cytosol. dimethyallyl diphosphate:NADP+ oxidoreductase (EC 1.17.1.2), encoded by KALB_RS44050 and KALB_RS03420 and KALB_RS04455.
- Isopentenyldiphosphate <-> DMAPP in the cytosol. Isopentenyl-diphosphate delta3-delta2-isomerase (EC 5.3.3.2), encoded by KALB_RS25365.
- Isopentenyldiphosphate + DMAPP -> PPi + H+ + Geranyldiphosphate in the cytosol. Dimethylallyl-diphosphate:isopentenyl-diphosphate (EC 2.5.1.1), encoded by KALB_RS33085 and KALB_RS03415 and KALB_RS20015.
- Isopentenyldiphosphate + Geranyldiphosphate -> PPi + H+ + Farnesyldiphosphate in the cytosol. Geranyl-diphosphate:isopentenyl-diphosphate geranyltrans-transferase (EC 2.5.1.10), encoded by KALB_RS40730 or (KALB_RS20015 and KALB_RS03415 and KALB_RS33085).
- Isopentenyldiphosphate + Farnesyldiphosphate -> PPi + H+ + Geranylgeranyl diphosphate in the cytosol. trans,trans-Farnesyl-diphosphate:isopentenyl-diphosphate farnesyltranstransferase (EC 2.5.1.29), encoded by KALB_RS40730 or KALB_RS33085 or KALB_RS01955.
- 8 Isopentenyldiphosphate + Farnesyldiphosphate -> 8 PPi + 8 H+ + Bactoprenyl diphosphate in the cytosol. Undecaprenyl diphosphate synthase (EC 2.5.1.31), no gene assigned.
- NADP + 2-C-methyl-D-erythritol4-phosphate <-> NADPH + H+ + 1-deoxy-D-xylulose5-phosphate in the cytosol. 1-Deoxy-D-xylulose-5-phosphate isomeroreductase (EC 1.1.1.267), encoded by KALB_RS35755.
- NADH + H+ + 1-Hydroxy-2-methyl-2-butenyl 4-diphosphate -> H2O + NAD + DMAPP in the cytosol. 1-hydroxy-2-methyl-2-(E)-butenyl 4-diphosphate reductase (dmpp) (EC 1.17.1.2), encoded by KALB_RS44050 and KALB_RS04455 and KALB_RS03420.
- NADH + H+ + 1-Hydroxy-2-methyl-2-butenyl 4-diphosphate -> H2O + NAD + Isopentenyldiphosphate in the cytosol. isopentenyl-diphosphate:NAD+ oxidoreductase (EC 1.17.1.2), encoded by KALB_RS44050 and KALB_RS03420 and KALB_RS04455.
- CTP + 2-C-methyl-D-erythritol4-phosphate <-> PPi + 4--cytidine5-diphospho-2-C-methyl-D-erythritol in the cytosol. CTP: 2-C-Methyl-D-erythritol 4-phosphate cytidylyltransferase (EC 2.7.7.60), encoded by KALB_RS02165.
- ATP + 4--cytidine5-diphospho-2-C-methyl-D-erythritol <-> ADP + H+ + 2-phospho-4--cytidine5-diphospho-2-C-methyl-D-erythritol in the cytosol. ATP:4-(Cytidine 5'-diphospho)-2-C-methyl-D-erythritol 2-phosphotransferase (EC 2.7.1.148), encoded by KALB_RS03895.
- 2-phospho-4--cytidine5-diphospho-2-C-methyl-D-erythritol <-> CMP + 2-C-methyl-D-erythritol2-4-cyclodiphosphate in the cytosol. 2-Phospho-4-(cytidine 5'-diphospho)-2-C-methyl-D-erythritol CMP-lyase (cyclizing) (EC 4.6.1.12), encoded by KALB_RS02160.
- NADPH + H+ + 1-Hydroxy-2-methyl-2-butenyl 4-diphosphate -> H2O + NADP + Isopentenyldiphosphate in the cytosol. isopentenyl-diphosphate:NAD(P)+ oxidoreductase (EC 1.17.1.2), encoded by KALB_RS44050 and KALB_RS04455 and KALB_RS03420.

Genes: KALB_RS44050, KALB_RS03420, KALB_RS04455, KALB_RS40730, KALB_RS33085, KALB_RS01955, KALB_RS35755, KALB_RS25365, KALB_RS02160, KALB_RS03895, KALB_RS02165, KALB_RS03415, KALB_RS20015